Path2Models BMID000000141573: Nicotinate and nicotinamide metabolism
Organism: Burkholderia mallei (strain ATCC 23344)
15 reactions and 14 genes.
The model assigns no subsystems; reactions are grouped by the KEGG pathway of their KEGG reaction, so a group may be only a fragment of its pathway. Arrows are two-way because the pipeline did not curate directions.

- H(+) + H(+) + Iminoaspartate + NADPH <=> L-aspartate(1-) + NADP(+) in the intracellular. L-aspartate:NADP+ oxidoreductase (deaminating) (EC 1.4.1.21), encoded by BMAA1329 or BMA2233. KEGG R07407.
- H(+) + H(+) + NADH(2-) + Iminoaspartate <=> L-aspartate(1-) + NAD(+) in the intracellular. L-aspartate:NAD+ oxidoreductase (deaminating) (EC 1.4.1.21), encoded by BMAA1329 or BMA2233. KEGG R07410.
- H(+) + hydrogen peroxide + Iminoaspartate <=> dioxygen + L-aspartate(1-) in the intracellular. L-aspartate:oxygen oxidoreductase (EC 1.4.3.16), encoded by BMA2233 or BMAA1329. KEGG R00481.
- H2O + ATP + deamido-NAD(2-) + L-glutamine zwitterion <=> H(+) + diphosphate(3-) + AMP + NAD(+) + L-glutamate in the intracellular. Deamido-NAD+:L-glutamine amido-ligase (AMP-forming) (EC 6.3.1.5, 6.3.5.1), encoded by BMA0741 or BMAA0760. KEGG R00257.
- H(+) + diphosphate(3-) + AMP + NAD(+) <=> NH4(+) + ATP + deamido-NAD(2-) in the intracellular. deamido-NAD+:ammonia ligase (AMP-forming) (EC 6.3.1.5, 6.3.5.1), encoded by BMAA0760 or BMA0741. KEGG R00189.
- H(+) + nicotinate beta-D-ribonucleotide + ATP <=> diphosphate(3-) + deamido-NAD(2-) in the intracellular. ATP:nicotinamide-nucleotide adenylyltransferase (EC 2.7.7.1, 2.7.7.18), encoded by BMA1887. KEGG R03005.
- 2 H(+) + 5-phosphoribosyl diphosphate + quinolinate(2-) <=> diphosphate(3-) + CO(2) + nicotinate beta-D-ribonucleotide in the intracellular. Nicotinate-nucleotide:pyrophosphate phosphoribosyltransferase (carboxylating) (EC 2.4.2.19), encoded by BMA2235. KEGG R03348.
- nicotinate beta-D-ribonucleotide + H2O <=> beta-D-ribosylnicotinate + phosphate in the intracellular. Nicotinate D-ribonucleotide phosphohydrolase (EC 3.1.3.5), encoded by BMA1357. KEGG R03346.
- H(+) + nicotinate + 5-phosphoribosyl diphosphate <=> diphosphate(3-) + nicotinate beta-D-ribonucleotide in the intracellular. Nicotinate D-ribonucleotide:diphosphate phosphoribosyltransferase (EC 2.4.2.11), encoded by BMA0510. KEGG R01724.
- H(+) + ATP + beta-nicotinamide D-ribonucleotide <=> diphosphate(3-) + NAD(+) in the intracellular. ATP:nicotinamide-nucleotide adenylyltransferase (EC 2.7.7.1, 2.7.7.18), encoded by BMA1887. KEGG R00137.
- H(+) + NADP(+) + ADP <=> ATP + NAD(+) in the intracellular. ATP:NAD+ 2'-phosphotransferase (EC 2.7.1.23), encoded by BMA2332 or BMA2366 or BMA2367 or BMA2368. KEGG R00104.
- NADPH + NAD(+) <=> NADH(2-) + NADP(+) in the intracellular. NADPH:NAD+ oxidoreductase (EC 1.6.1.1, 1.6.1.2), encoded by BMA2367 or BMA2366 or BMA2368 or BMA2332. KEGG R00112.
- H2O + nicotinamide <=> NH4(+) + nicotinate in the intracellular. Nicotinamide amidohydrolase (EC 3.5.1.19), encoded by BMA1437. KEGG R01268.
- Iminoaspartate + glycerone phosphate <=> 2 H2O + quinolinate(2-) + phosphate in the intracellular. glycerone phosphate:iminosuccinate alkyltransferase (cyclizing) (EC 2.5.1.72), encoded by BMA2236. KEGG R04292.
- H2O + beta-nicotinamide D-ribonucleotide <=> beta-nicotinamide D-riboside + phosphate in the intracellular. Nicotinamide ribonucleotide phosphohydrolase (EC 3.1.3.5), encoded by BMA1357. KEGG R02323.